One subsystem of EMBL GEMs Streptococcus cristatus AS 1 3089, a genome-scale metabolic model of Streptococcus cristatus AS 1 3089: 10 reactions and 7 genes.
The model file names no subsystems; reactions are grouped by the subsystem or pathway that their identifiers have in BiGG, VMH, KEGG or MetaCyc, so a group may be only a fragment of its pathway.

1. Alanyl aminopeptidase (cys-gly), EC 3.4.13.18
   Cys-Gly + H2O → L-Cysteine + Glycine  (cytosol)
   Genes: WP_015604893.1 or WP_015605006.1

2. Cysteine synthase  Thiosulfate, EC 2.5.1.47, 2.5.1.49, 4.2.99.8
   O-Acetyl-L-serine + Reduced thioredoxin + Thiosulfate ⇌ Acetate + L-Cysteine + H+ + Sulfite + Oxidized thioredoxin  (cytosol)
   Genes: WP_015605260.1

3. Cysteine desulfurase
   L-Cysteine → L-Alanine + Sulfur  (cytosol)
   Genes: WP_015605006.1

4. 3',5'-bisphosphate nucleotidase, EC 3.1.3.7
   H2O + Adenosine 3',5'-bisphosphate → AMP + Phosphate  (cytosol)

5. Sulfate adenyltransferase, EC 2.7.7.4
   ATP + GTP + H2O + Sulfate → Adenosine 5'-phosphosulfate + GDP + Phosphate + Diphosphate  (cytosol)
   Genes: WP_015605396.1

6. Adenylyl-sulfate kinase, EC 2.7.1.25
   Adenosine 5'-phosphosulfate + ATP → ADP + H+ + 3'-Phosphoadenylyl sulfate  (cytosol)
   Genes: WP_015605934.1

7. Serine O-acetyltransferase, EC 2.3.1.30
   Acetyl-CoA + L-Serine ⇌ O-Acetyl-L-serine + CoA  (cytosol)
   Genes: WP_015604410.1

8. Cysteine synthase, EC 2.5.1.65
   O-Acetyl-L-serine + Hydrogen sulfide → Acetate + L-Cysteine + H+  (cytosol)
   Genes: WP_015605260.1

9. Cysteine synthase, EC 2.5.1.47, 2.5.1.65
   O-Acetyl-L-serine + Hydrogen sulfide → Acetate + L-Cysteine  (cytosol)
   Genes: WP_015605260.1

10. O-acetyl-L-serine sulfhydrylase, EC 2.5.1.47
   O-Acetyl-L-serine + Thiosulfate → Acetate + S-Sulfo-L-cysteine  (cytosol)
   Genes: WP_015605226.1 or WP_015605260.1

Subsystem: Cysteine Metabolism